The Consensus Genome-Scale Metabolic Model of Yeast (hongzhonglu/digital_cell_course): SLIME reaction (part 1 of 2)
Organism: Saccharomyces cerevisiae S288C
188 reactions.

1. inositol-P-ceramide B' (C24) [Golgi] SLIME rxn
   inositol-P-ceramide B' (C24) [Golgi] → 0.910264 inositol-P-ceramide backbone [Golgi] + 0.284483 C18:0 chain [cytoplasm] + 0.368644 C24:0 chain [cytoplasm]
   Note: pseudo-reaction part of the SLIMEr formalism (PR #112); units in mg/gDWh

2. lipid chain pseudoreaction
   0.00808584 C16:0 chain + 0.0237302 C16:1 chain + 0.00226632 C18:0 chain + 0.00870664 C18:1 chain → lipid chain  (cytoplasm)
   Note: pseudo-reaction part of the SLIMEr formalism (PR #112); units in mg/gDWh

3. inositol-P-ceramide B' (C26) [Golgi] SLIME rxn
   inositol-P-ceramide B' (C26) [Golgi] → 0.938317 inositol-P-ceramide backbone [Golgi] + 0.284483 C18:0 chain [cytoplasm] + 0.396698 C26:0 chain [cytoplasm]
   Note: pseudo-reaction part of the SLIMEr formalism (PR #112); units in mg/gDWh

4. inositol-P-ceramide C (C24) [Golgi] SLIME rxn
   inositol-P-ceramide C (C24) [Golgi] → 0.926263 inositol-P-ceramide backbone [Golgi] + 0.284483 C18:0 chain [cytoplasm] + 0.368644 C24:0 chain [cytoplasm]
   Note: pseudo-reaction part of the SLIMEr formalism (PR #112); units in mg/gDWh

5. inositol-P-ceramide C (C26) [Golgi] SLIME rxn
   inositol-P-ceramide C (C26) [Golgi] → 0.954317 inositol-P-ceramide backbone [Golgi] + 0.284483 C18:0 chain [cytoplasm] + 0.396698 C26:0 chain [cytoplasm]
   Note: pseudo-reaction part of the SLIMEr formalism (PR #112); units in mg/gDWh

6. inositol-P-ceramide A (C24) [Golgi] SLIME rxn
   inositol-P-ceramide A (C24) [Golgi] → 0.894264 inositol-P-ceramide backbone [Golgi] + 0.284483 C18:0 chain [cytoplasm] + 0.368644 C24:0 chain [cytoplasm]
   Note: pseudo-reaction part of the SLIMEr formalism (PR #112); units in mg/gDWh

7. inositol-P-ceramide A (C26) [Golgi] SLIME rxn
   inositol-P-ceramide A (C26) [Golgi] → 0.922318 inositol-P-ceramide backbone [Golgi] + 0.284483 C18:0 chain [cytoplasm] + 0.396698 C26:0 chain [cytoplasm]
   Note: pseudo-reaction part of the SLIMEr formalism (PR #112); units in mg/gDWh

8. inositol-P-ceramide B (C24) [Golgi] SLIME rxn
   inositol-P-ceramide B (C24) [Golgi] → 0.910264 inositol-P-ceramide backbone [Golgi] + 0.284483 C18:0 chain [cytoplasm] + 0.368644 C24:0 chain [cytoplasm]
   Note: pseudo-reaction part of the SLIMEr formalism (PR #112); units in mg/gDWh

9. inositol-P-ceramide B (C26) [Golgi] SLIME rxn
   inositol-P-ceramide B (C26) [Golgi] → 0.938317 inositol-P-ceramide backbone [Golgi] + 0.284483 C18:0 chain [cytoplasm] + 0.396698 C26:0 chain [cytoplasm]
   Note: pseudo-reaction part of the SLIMEr formalism (PR #112); units in mg/gDWh

10. inositol-P-ceramide D (C24) [Golgi] SLIME rxn
   inositol-P-ceramide D (C24) [Golgi] → 0.942262 inositol-P-ceramide backbone [Golgi] + 0.284483 C18:0 chain [cytoplasm] + 0.368644 C24:0 chain [cytoplasm]
   Note: pseudo-reaction part of the SLIMEr formalism (PR #112); units in mg/gDWh

11. inositol-P-ceramide D (C26) [Golgi] SLIME rxn
   inositol-P-ceramide D (C26) [Golgi] → 0.970316 inositol-P-ceramide backbone [Golgi] + 0.284483 C18:0 chain [cytoplasm] + 0.396698 C26:0 chain [cytoplasm]
   Note: pseudo-reaction part of the SLIMEr formalism (PR #112); units in mg/gDWh

12. inositol phosphomannosylinositol phosphoceramide A (C24) [Golgi] SLIME rxn
   inositol phosphomannosylinositol phosphoceramide A (C24) [Golgi] → 1.29853 inositol phosphomannosylinositol phosphoceramide backbone [Golgi] + 0.284483 C18:0 chain [cytoplasm] + 0.368644 C24:0 chain [cytoplasm]
   Note: pseudo-reaction part of the SLIMEr formalism (PR #112); units in mg/gDWh

13. inositol phosphomannosylinositol phosphoceramide A (C26) [Golgi] SLIME rxn
   inositol phosphomannosylinositol phosphoceramide A (C26) [Golgi] → 1.32658 inositol phosphomannosylinositol phosphoceramide backbone [Golgi] + 0.284483 C18:0 chain [cytoplasm] + 0.396698 C26:0 chain [cytoplasm]
   Note: pseudo-reaction part of the SLIMEr formalism (PR #112); units in mg/gDWh

14. inositol phosphomannosylinositol phosphoceramide B' (C24) [Golgi] SLIME rxn
   inositol phosphomannosylinositol phosphoceramide B' (C24) [Golgi] → 1.31453 inositol phosphomannosylinositol phosphoceramide backbone [Golgi] + 0.284483 C18:0 chain [cytoplasm] + 0.368644 C24:0 chain [cytoplasm]
   Note: pseudo-reaction part of the SLIMEr formalism (PR #112); units in mg/gDWh

15. inositol phosphomannosylinositol phosphoceramide B' (C26) [Golgi] SLIME rxn
   inositol phosphomannosylinositol phosphoceramide B' (C26) [Golgi] → 1.34258 inositol phosphomannosylinositol phosphoceramide backbone [Golgi] + 0.284483 C18:0 chain [cytoplasm] + 0.396698 C26:0 chain [cytoplasm]
   Note: pseudo-reaction part of the SLIMEr formalism (PR #112); units in mg/gDWh

16. inositol phosphomannosylinositol phosphoceramide B (C24) [Golgi] SLIME rxn
   inositol phosphomannosylinositol phosphoceramide B (C24) [Golgi] → 1.31453 inositol phosphomannosylinositol phosphoceramide backbone [Golgi] + 0.284483 C18:0 chain [cytoplasm] + 0.368644 C24:0 chain [cytoplasm]
   Note: pseudo-reaction part of the SLIMEr formalism (PR #112); units in mg/gDWh

17. inositol phosphomannosylinositol phosphoceramide B (C26) [Golgi] SLIME rxn
   inositol phosphomannosylinositol phosphoceramide B (C26) [Golgi] → 1.34258 inositol phosphomannosylinositol phosphoceramide backbone [Golgi] + 0.284483 C18:0 chain [cytoplasm] + 0.396698 C26:0 chain [cytoplasm]
   Note: pseudo-reaction part of the SLIMEr formalism (PR #112); units in mg/gDWh

18. inositol phosphomannosylinositol phosphoceramide C (C24) [Golgi] SLIME rxn
   inositol phosphomannosylinositol phosphoceramide C (C24) [Golgi] → 1.33053 inositol phosphomannosylinositol phosphoceramide backbone [Golgi] + 0.284483 C18:0 chain [cytoplasm] + 0.368644 C24:0 chain [cytoplasm]
   Note: pseudo-reaction part of the SLIMEr formalism (PR #112); units in mg/gDWh

19. inositol phosphomannosylinositol phosphoceramide C (C26) [Golgi] SLIME rxn
   inositol phosphomannosylinositol phosphoceramide C (C26) [Golgi] → 1.35858 inositol phosphomannosylinositol phosphoceramide backbone [Golgi] + 0.284483 C18:0 chain [cytoplasm] + 0.396698 C26:0 chain [cytoplasm]
   Note: pseudo-reaction part of the SLIMEr formalism (PR #112); units in mg/gDWh

20. inositol phosphomannosylinositol phosphoceramide D (C24) [Golgi] SLIME rxn
   inositol phosphomannosylinositol phosphoceramide D (C24) [Golgi] → 1.34653 inositol phosphomannosylinositol phosphoceramide backbone [Golgi] + 0.284483 C18:0 chain [cytoplasm] + 0.368644 C24:0 chain [cytoplasm]
   Note: pseudo-reaction part of the SLIMEr formalism (PR #112); units in mg/gDWh

21. inositol phosphomannosylinositol phosphoceramide D (C26) [Golgi] SLIME rxn
   inositol phosphomannosylinositol phosphoceramide D (C26) [Golgi] → 1.37458 inositol phosphomannosylinositol phosphoceramide backbone [Golgi] + 0.284483 C18:0 chain [cytoplasm] + 0.396698 C26:0 chain [cytoplasm]
   Note: pseudo-reaction part of the SLIMEr formalism (PR #112); units in mg/gDWh

22. mannosylinositol phosphorylceramide B' (C24) [Golgi] SLIME rxn
   mannosylinositol phosphorylceramide B' (C24) [Golgi] → 1.07241 mannosylinositol phosphorylceramide backbone [Golgi] + 0.284483 C18:0 chain [cytoplasm] + 0.368644 C24:0 chain [cytoplasm]
   Note: pseudo-reaction part of the SLIMEr formalism (PR #112); units in mg/gDWh

23. mannosylinositol phosphorylceramide B' (C26) [Golgi] SLIME rxn
   mannosylinositol phosphorylceramide B' (C26) [Golgi] → 1.10046 mannosylinositol phosphorylceramide backbone [Golgi] + 0.284483 C18:0 chain [cytoplasm] + 0.396698 C26:0 chain [cytoplasm]
   Note: pseudo-reaction part of the SLIMEr formalism (PR #112); units in mg/gDWh

24. mannosylinositol phosphorylceramide C (C24) [Golgi] SLIME rxn
   mannosylinositol phosphorylceramide C (C24) [Golgi] → 1.08841 mannosylinositol phosphorylceramide backbone [Golgi] + 0.284483 C18:0 chain [cytoplasm] + 0.368644 C24:0 chain [cytoplasm]
   Note: pseudo-reaction part of the SLIMEr formalism (PR #112); units in mg/gDWh

25. mannosylinositol phosphorylceramide C (C26) [Golgi] SLIME rxn
   mannosylinositol phosphorylceramide C (C26) [Golgi] → 1.11646 mannosylinositol phosphorylceramide backbone [Golgi] + 0.284483 C18:0 chain [cytoplasm] + 0.396698 C26:0 chain [cytoplasm]
   Note: pseudo-reaction part of the SLIMEr formalism (PR #112); units in mg/gDWh

26. mannosylinositol phosphorylceramide A (C24) [Golgi] SLIME rxn
   mannosylinositol phosphorylceramide A (C24) [Golgi] → 1.05641 mannosylinositol phosphorylceramide backbone [Golgi] + 0.284483 C18:0 chain [cytoplasm] + 0.368644 C24:0 chain [cytoplasm]
   Note: pseudo-reaction part of the SLIMEr formalism (PR #112); units in mg/gDWh

27. mannosylinositol phosphorylceramide A (C26) [Golgi] SLIME rxn
   mannosylinositol phosphorylceramide A (C26) [Golgi] → 1.08446 mannosylinositol phosphorylceramide backbone [Golgi] + 0.284483 C18:0 chain [cytoplasm] + 0.396698 C26:0 chain [cytoplasm]
   Note: pseudo-reaction part of the SLIMEr formalism (PR #112); units in mg/gDWh

28. mannosylinositol phosphorylceramide B (C24) [Golgi] SLIME rxn
   mannosylinositol phosphorylceramide B (C24) [Golgi] → 1.07241 mannosylinositol phosphorylceramide backbone [Golgi] + 0.284483 C18:0 chain [cytoplasm] + 0.368644 C24:0 chain [cytoplasm]
   Note: pseudo-reaction part of the SLIMEr formalism (PR #112); units in mg/gDWh

29. mannosylinositol phosphorylceramide B (C26) [Golgi] SLIME rxn
   mannosylinositol phosphorylceramide B (C26) [Golgi] → 1.10046 mannosylinositol phosphorylceramide backbone [Golgi] + 0.284483 C18:0 chain [cytoplasm] + 0.396698 C26:0 chain [cytoplasm]
   Note: pseudo-reaction part of the SLIMEr formalism (PR #112); units in mg/gDWh

30. mannosylinositol phosphorylceramide D (C24) [Golgi] SLIME rxn
   mannosylinositol phosphorylceramide D (C24) [Golgi] → 1.1044 mannosylinositol phosphorylceramide backbone [Golgi] + 0.284483 C18:0 chain [cytoplasm] + 0.368644 C24:0 chain [cytoplasm]
   Note: pseudo-reaction part of the SLIMEr formalism (PR #112); units in mg/gDWh

31. mannosylinositol phosphorylceramide D (C26) [Golgi] SLIME rxn
   mannosylinositol phosphorylceramide D (C26) [Golgi] → 1.13246 mannosylinositol phosphorylceramide backbone [Golgi] + 0.284483 C18:0 chain [cytoplasm] + 0.396698 C26:0 chain [cytoplasm]
   Note: pseudo-reaction part of the SLIMEr formalism (PR #112); units in mg/gDWh

32. 1-phosphatidyl-1D-myo-inositol (1-16:0, 2-16:1) [cytoplasm] SLIME rxn
   1-phosphatidyl-1D-myo-inositol (1-16:0, 2-16:1) → 0.809028 1-phosphatidyl-1D-myo-inositol backbone + 0.256429 C16:0 chain + 0.254413 C16:1 chain  (cytoplasm)
   Note: pseudo-reaction part of the SLIMEr formalism (PR #112); units in mg/gDWh

33. lipid backbone pseudoreaction
   0.0069103 1-phosphatidyl-1D-myo-inositol backbone + 0.0265829 ergosterol + 0.0068058 ergosterol ester backbone + 0.0014801 fatty acid backbone + 0.0059508 phosphatidyl-L-serine backbone + 0.025783 phosphatidylcholine backbone + 0.0069293 phosphatidylethanolamine backbone + 0.0068571 triglyceride backbone → lipid backbone  (cytoplasm)
   Note: pseudo-reaction part of the SLIMEr formalism (PR #112); units in mg/gDWh

34. 1-phosphatidyl-1D-myo-inositol (1-16:1, 2-16:1) [cytoplasm] SLIME rxn
   1-phosphatidyl-1D-myo-inositol (1-16:1, 2-16:1) → 0.807012 1-phosphatidyl-1D-myo-inositol backbone + 0.508826 C16:1 chain  (cytoplasm)
   Note: pseudo-reaction part of the SLIMEr formalism (PR #112); units in mg/gDWh

35. 1-phosphatidyl-1D-myo-inositol (1-18:0, 2-16:1) [cytoplasm] SLIME rxn
   1-phosphatidyl-1D-myo-inositol (1-18:0, 2-16:1) → 0.837082 1-phosphatidyl-1D-myo-inositol backbone + 0.254413 C16:1 chain + 0.284483 C18:0 chain  (cytoplasm)
   Note: pseudo-reaction part of the SLIMEr formalism (PR #112); units in mg/gDWh

36. 1-phosphatidyl-1D-myo-inositol (1-18:1, 2-16:1) [cytoplasm] SLIME rxn
   1-phosphatidyl-1D-myo-inositol (1-18:1, 2-16:1) → 0.835066 1-phosphatidyl-1D-myo-inositol backbone + 0.254413 C16:1 chain + 0.282467 C18:1 chain  (cytoplasm)
   Note: pseudo-reaction part of the SLIMEr formalism (PR #112); units in mg/gDWh

37. 1-phosphatidyl-1D-myo-inositol (1-16:0, 2-18:1) [cytoplasm] SLIME rxn
   1-phosphatidyl-1D-myo-inositol (1-16:0, 2-18:1) → 0.837082 1-phosphatidyl-1D-myo-inositol backbone + 0.256429 C16:0 chain + 0.282467 C18:1 chain  (cytoplasm)
   Note: pseudo-reaction part of the SLIMEr formalism (PR #112); units in mg/gDWh

38. 1-phosphatidyl-1D-myo-inositol (1-16:1, 2-18:1) [cytoplasm] SLIME rxn
   1-phosphatidyl-1D-myo-inositol (1-16:1, 2-18:1) → 0.835066 1-phosphatidyl-1D-myo-inositol backbone + 0.254413 C16:1 chain + 0.282467 C18:1 chain  (cytoplasm)
   Note: pseudo-reaction part of the SLIMEr formalism (PR #112); units in mg/gDWh

39. 1-phosphatidyl-1D-myo-inositol (1-18:0, 2-18:1) [cytoplasm] SLIME rxn
   1-phosphatidyl-1D-myo-inositol (1-18:0, 2-18:1) → 0.865136 1-phosphatidyl-1D-myo-inositol backbone + 0.284483 C18:0 chain + 0.282467 C18:1 chain  (cytoplasm)
   Note: pseudo-reaction part of the SLIMEr formalism (PR #112); units in mg/gDWh

40. 1-phosphatidyl-1D-myo-inositol (1-18:1, 2-18:1) [cytoplasm] SLIME rxn
   1-phosphatidyl-1D-myo-inositol (1-18:1, 2-18:1) → 0.86312 1-phosphatidyl-1D-myo-inositol backbone + 0.564934 C18:1 chain  (cytoplasm)
   Note: pseudo-reaction part of the SLIMEr formalism (PR #112); units in mg/gDWh

41. ergosteryl palmitoleate [endoplasmic reticulum membrane] SLIME rxn
   ergosteryl palmitoleate [endoplasmic reticulum membrane] → 0.633054 ergosterol ester backbone [endoplasmic reticulum membrane] + 0.254413 C16:1 chain [cytoplasm]
   Note: pseudo-reaction part of the SLIMEr formalism (PR #112); units in mg/gDWh

42. ergosteryl oleate [endoplasmic reticulum membrane] SLIME rxn
   ergosteryl oleate [endoplasmic reticulum membrane] → 0.661108 ergosterol ester backbone [endoplasmic reticulum membrane] + 0.282467 C18:1 chain [cytoplasm]
   Note: pseudo-reaction part of the SLIMEr formalism (PR #112); units in mg/gDWh

43. palmitate [cytoplasm] SLIME rxn
   palmitate → 0.255421 fatty acid backbone + 0.256429 C16:0 chain  (cytoplasm)
   Note: pseudo-reaction part of the SLIMEr formalism (PR #112); units in mg/gDWh

44. palmitoleate [cytoplasm] SLIME rxn
   palmitoleate → 0.253405 fatty acid backbone + 0.254413 C16:1 chain  (cytoplasm)
   Note: pseudo-reaction part of the SLIMEr formalism (PR #112); units in mg/gDWh

45. stearate [cytoplasm] SLIME rxn
   stearate → 0.283475 fatty acid backbone + 0.284483 C18:0 chain  (cytoplasm)
   Note: pseudo-reaction part of the SLIMEr formalism (PR #112); units in mg/gDWh

46. oleate [cytoplasm] SLIME rxn
   oleate → 0.281459 fatty acid backbone + 0.282467 C18:1 chain  (cytoplasm)
   Note: pseudo-reaction part of the SLIMEr formalism (PR #112); units in mg/gDWh

47. phosphatidyl-L-serine (1-16:0, 2-16:1) [endoplasmic reticulum membrane] SLIME rxn
   phosphatidyl-L-serine (1-16:0, 2-16:1) [endoplasmic reticulum membrane] → 0.733964 phosphatidyl-L-serine backbone [endoplasmic reticulum membrane] + 0.256429 C16:0 chain [cytoplasm] + 0.254413 C16:1 chain [cytoplasm]
   Note: pseudo-reaction part of the SLIMEr formalism (PR #112); units in mg/gDWh

48. phosphatidyl-L-serine (1-16:1, 2-16:1) [endoplasmic reticulum membrane] SLIME rxn
   phosphatidyl-L-serine (1-16:1, 2-16:1) [endoplasmic reticulum membrane] → 0.731948 phosphatidyl-L-serine backbone [endoplasmic reticulum membrane] + 0.508826 C16:1 chain [cytoplasm]
   Note: pseudo-reaction part of the SLIMEr formalism (PR #112); units in mg/gDWh

49. phosphatidyl-L-serine (1-18:0, 2-16:1) [endoplasmic reticulum membrane] SLIME rxn
   phosphatidyl-L-serine (1-18:0, 2-16:1) [endoplasmic reticulum membrane] → 0.762018 phosphatidyl-L-serine backbone [endoplasmic reticulum membrane] + 0.254413 C16:1 chain [cytoplasm] + 0.284483 C18:0 chain [cytoplasm]
   Note: pseudo-reaction part of the SLIMEr formalism (PR #112); units in mg/gDWh

50. phosphatidyl-L-serine (1-18:1, 2-16:1) [endoplasmic reticulum membrane] SLIME rxn
   phosphatidyl-L-serine (1-18:1, 2-16:1) [endoplasmic reticulum membrane] → 0.760002 phosphatidyl-L-serine backbone [endoplasmic reticulum membrane] + 0.254413 C16:1 chain [cytoplasm] + 0.282467 C18:1 chain [cytoplasm]
   Note: pseudo-reaction part of the SLIMEr formalism (PR #112); units in mg/gDWh

51. phosphatidyl-L-serine (1-16:0, 2-18:1) [endoplasmic reticulum membrane] SLIME rxn
   phosphatidyl-L-serine (1-16:0, 2-18:1) [endoplasmic reticulum membrane] → 0.762018 phosphatidyl-L-serine backbone [endoplasmic reticulum membrane] + 0.256429 C16:0 chain [cytoplasm] + 0.282467 C18:1 chain [cytoplasm]
   Note: pseudo-reaction part of the SLIMEr formalism (PR #112); units in mg/gDWh

52. phosphatidyl-L-serine (1-16:1, 2-18:1) [endoplasmic reticulum membrane] SLIME rxn
   phosphatidyl-L-serine (1-16:1, 2-18:1) [endoplasmic reticulum membrane] → 0.760002 phosphatidyl-L-serine backbone [endoplasmic reticulum membrane] + 0.254413 C16:1 chain [cytoplasm] + 0.282467 C18:1 chain [cytoplasm]
   Note: pseudo-reaction part of the SLIMEr formalism (PR #112); units in mg/gDWh

53. phosphatidyl-L-serine (1-18:0, 2-18:1) [endoplasmic reticulum membrane] SLIME rxn
   phosphatidyl-L-serine (1-18:0, 2-18:1) [endoplasmic reticulum membrane] → 0.790072 phosphatidyl-L-serine backbone [endoplasmic reticulum membrane] + 0.284483 C18:0 chain [cytoplasm] + 0.282467 C18:1 chain [cytoplasm]
   Note: pseudo-reaction part of the SLIMEr formalism (PR #112); units in mg/gDWh

54. phosphatidyl-L-serine (1-18:1, 2-18:1) [endoplasmic reticulum membrane] SLIME rxn
   phosphatidyl-L-serine (1-18:1, 2-18:1) [endoplasmic reticulum membrane] → 0.788056 phosphatidyl-L-serine backbone [endoplasmic reticulum membrane] + 0.564934 C18:1 chain [cytoplasm]
   Note: pseudo-reaction part of the SLIMEr formalism (PR #112); units in mg/gDWh

55. phosphatidylcholine (1-16:0, 2-16:1) [endoplasmic reticulum membrane] SLIME rxn
   phosphatidylcholine (1-16:0, 2-16:1) [endoplasmic reticulum membrane] → 0.732035 phosphatidylcholine backbone [endoplasmic reticulum membrane] + 0.256429 C16:0 chain [cytoplasm] + 0.254413 C16:1 chain [cytoplasm]
   Note: pseudo-reaction part of the SLIMEr formalism (PR #112); units in mg/gDWh

56. phosphatidylcholine (1-16:1, 2-16:1) [endoplasmic reticulum membrane] SLIME rxn
   phosphatidylcholine (1-16:1, 2-16:1) [endoplasmic reticulum membrane] → 0.730019 phosphatidylcholine backbone [endoplasmic reticulum membrane] + 0.508826 C16:1 chain [cytoplasm]
   Note: pseudo-reaction part of the SLIMEr formalism (PR #112); units in mg/gDWh

57. phosphatidylcholine (1-18:0, 2-16:1) [endoplasmic reticulum membrane] SLIME rxn
   phosphatidylcholine (1-18:0, 2-16:1) [endoplasmic reticulum membrane] → 0.744089 phosphatidylcholine backbone [endoplasmic reticulum membrane] + 0.254413 C16:1 chain [cytoplasm] + 0.284483 C18:0 chain [cytoplasm]
   Note: pseudo-reaction part of the SLIMEr formalism (PR #112); units in mg/gDWh

58. phosphatidylcholine (1-18:1, 2-16:1) [endoplasmic reticulum membrane] SLIME rxn
   phosphatidylcholine (1-18:1, 2-16:1) [endoplasmic reticulum membrane] → 0.742074 phosphatidylcholine backbone [endoplasmic reticulum membrane] + 0.254413 C16:1 chain [cytoplasm] + 0.282467 C18:1 chain [cytoplasm]
   Note: pseudo-reaction part of the SLIMEr formalism (PR #112); units in mg/gDWh

59. phosphatidylcholine (1-16:0, 2-18:1) [endoplasmic reticulum membrane] SLIME rxn
   phosphatidylcholine (1-16:0, 2-18:1) [endoplasmic reticulum membrane] → 0.760089 phosphatidylcholine backbone [endoplasmic reticulum membrane] + 0.256429 C16:0 chain [cytoplasm] + 0.282467 C18:1 chain [cytoplasm]
   Note: pseudo-reaction part of the SLIMEr formalism (PR #112); units in mg/gDWh

60. phosphatidylcholine (1-16:1, 2-18:1) [endoplasmic reticulum membrane] SLIME rxn
   phosphatidylcholine (1-16:1, 2-18:1) [endoplasmic reticulum membrane] → 0.758073 phosphatidylcholine backbone [endoplasmic reticulum membrane] + 0.254413 C16:1 chain [cytoplasm] + 0.282467 C18:1 chain [cytoplasm]
   Note: pseudo-reaction part of the SLIMEr formalism (PR #112); units in mg/gDWh

61. phosphatidylcholine (1-18:0, 2-18:1) [endoplasmic reticulum membrane] SLIME rxn
   phosphatidylcholine (1-18:0, 2-18:1) [endoplasmic reticulum membrane] → 0.772143 phosphatidylcholine backbone [endoplasmic reticulum membrane] + 0.284483 C18:0 chain [cytoplasm] + 0.282467 C18:1 chain [cytoplasm]
   Note: pseudo-reaction part of the SLIMEr formalism (PR #112); units in mg/gDWh

62. phosphatidylcholine (1-18:1, 2-18:1) [endoplasmic reticulum membrane] SLIME rxn
   phosphatidylcholine (1-18:1, 2-18:1) [endoplasmic reticulum membrane] → 0.770127 phosphatidylcholine backbone [endoplasmic reticulum membrane] + 0.564934 C18:1 chain [cytoplasm]
   Note: pseudo-reaction part of the SLIMEr formalism (PR #112); units in mg/gDWh

63. phosphatidylethanolamine (1-16:0, 2-16:1) [endoplasmic reticulum membrane] SLIME rxn
   phosphatidylethanolamine (1-16:0, 2-16:1) [endoplasmic reticulum membrane] → 0.689954 phosphatidylethanolamine backbone [endoplasmic reticulum membrane] + 0.256429 C16:0 chain [cytoplasm] + 0.254413 C16:1 chain [cytoplasm]
   Note: pseudo-reaction part of the SLIMEr formalism (PR #112); units in mg/gDWh

64. phosphatidylethanolamine (1-16:1, 2-16:1) [endoplasmic reticulum membrane] SLIME rxn
   phosphatidylethanolamine (1-16:1, 2-16:1) [endoplasmic reticulum membrane] → 0.687939 phosphatidylethanolamine backbone [endoplasmic reticulum membrane] + 0.508826 C16:1 chain [cytoplasm]
   Note: pseudo-reaction part of the SLIMEr formalism (PR #112); units in mg/gDWh

65. phosphatidylethanolamine (1-18:0, 2-16:1) [endoplasmic reticulum membrane] SLIME rxn
   phosphatidylethanolamine (1-18:0, 2-16:1) [endoplasmic reticulum membrane] → 0.718008 phosphatidylethanolamine backbone [endoplasmic reticulum membrane] + 0.254413 C16:1 chain [cytoplasm] + 0.284483 C18:0 chain [cytoplasm]
   Note: pseudo-reaction part of the SLIMEr formalism (PR #112); units in mg/gDWh

66. phosphatidylethanolamine (1-18:1, 2-16:1) [endoplasmic reticulum membrane] SLIME rxn
   phosphatidylethanolamine (1-18:1, 2-16:1) [endoplasmic reticulum membrane] → 0.715992 phosphatidylethanolamine backbone [endoplasmic reticulum membrane] + 0.254413 C16:1 chain [cytoplasm] + 0.282467 C18:1 chain [cytoplasm]
   Note: pseudo-reaction part of the SLIMEr formalism (PR #112); units in mg/gDWh

67. phosphatidylethanolamine (1-16:0, 2-18:1) [endoplasmic reticulum membrane] SLIME rxn
   phosphatidylethanolamine (1-16:0, 2-18:1) [endoplasmic reticulum membrane] → 0.718008 phosphatidylethanolamine backbone [endoplasmic reticulum membrane] + 0.256429 C16:0 chain [cytoplasm] + 0.282467 C18:1 chain [cytoplasm]
   Note: pseudo-reaction part of the SLIMEr formalism (PR #112); units in mg/gDWh

68. phosphatidylethanolamine (1-16:1, 2-18:1) [endoplasmic reticulum membrane] SLIME rxn
   phosphatidylethanolamine (1-16:1, 2-18:1) [endoplasmic reticulum membrane] → 0.715992 phosphatidylethanolamine backbone [endoplasmic reticulum membrane] + 0.254413 C16:1 chain [cytoplasm] + 0.282467 C18:1 chain [cytoplasm]
   Note: pseudo-reaction part of the SLIMEr formalism (PR #112); units in mg/gDWh

69. phosphatidylethanolamine (1-18:0, 2-18:1) [endoplasmic reticulum membrane] SLIME rxn
   phosphatidylethanolamine (1-18:0, 2-18:1) [endoplasmic reticulum membrane] → 0.746062 phosphatidylethanolamine backbone [endoplasmic reticulum membrane] + 0.284483 C18:0 chain [cytoplasm] + 0.282467 C18:1 chain [cytoplasm]
   Note: pseudo-reaction part of the SLIMEr formalism (PR #112); units in mg/gDWh

70. phosphatidylethanolamine (1-18:1, 2-18:1) [endoplasmic reticulum membrane] SLIME rxn
   phosphatidylethanolamine (1-18:1, 2-18:1) [endoplasmic reticulum membrane] → 0.744046 phosphatidylethanolamine backbone [endoplasmic reticulum membrane] + 0.564934 C18:1 chain [cytoplasm]
   Note: pseudo-reaction part of the SLIMEr formalism (PR #112); units in mg/gDWh

71. triglyceride (1-16:0, 2-16:1, 3-16:0) [endoplasmic reticulum membrane] SLIME rxn
   triglyceride (1-16:0, 2-16:1, 3-16:0) [endoplasmic reticulum membrane] → 0.80532 triglyceride backbone [endoplasmic reticulum membrane] + 0.512858 C16:0 chain [cytoplasm] + 0.254413 C16:1 chain [cytoplasm]
   Note: pseudo-reaction part of the SLIMEr formalism (PR #112); units in mg/gDWh

72. triglyceride (1-16:0, 2-18:1, 3-16:0) [endoplasmic reticulum membrane] SLIME rxn
   triglyceride (1-16:0, 2-18:1, 3-16:0) [endoplasmic reticulum membrane] → 0.833373 triglyceride backbone [endoplasmic reticulum membrane] + 0.512858 C16:0 chain [cytoplasm] + 0.282467 C18:1 chain [cytoplasm]
   Note: pseudo-reaction part of the SLIMEr formalism (PR #112); units in mg/gDWh

73. triglyceride (1-16:1, 2-16:1, 3-16:0) [endoplasmic reticulum membrane] SLIME rxn
   triglyceride (1-16:1, 2-16:1, 3-16:0) [endoplasmic reticulum membrane] → 0.803304 triglyceride backbone [endoplasmic reticulum membrane] + 0.256429 C16:0 chain [cytoplasm] + 0.508826 C16:1 chain [cytoplasm]
   Note: pseudo-reaction part of the SLIMEr formalism (PR #112); units in mg/gDWh

74. triglyceride (1-16:1, 2-18:1, 3-16:0) [endoplasmic reticulum membrane] SLIME rxn
   triglyceride (1-16:1, 2-18:1, 3-16:0) [endoplasmic reticulum membrane] → 0.831358 triglyceride backbone [endoplasmic reticulum membrane] + 0.256429 C16:0 chain [cytoplasm] + 0.254413 C16:1 chain [cytoplasm] + 0.282467 C18:1 chain [cytoplasm]
   Note: pseudo-reaction part of the SLIMEr formalism (PR #112); units in mg/gDWh

75. triglyceride (1-18:0, 2-16:1, 3-16:0) [endoplasmic reticulum membrane] SLIME rxn
   triglyceride (1-18:0, 2-16:1, 3-16:0) [endoplasmic reticulum membrane] → 0.833373 triglyceride backbone [endoplasmic reticulum membrane] + 0.256429 C16:0 chain [cytoplasm] + 0.254413 C16:1 chain [cytoplasm] + 0.284483 C18:0 chain [cytoplasm]
   Note: pseudo-reaction part of the SLIMEr formalism (PR #112); units in mg/gDWh

76. triglyceride (1-18:0, 2-18:1, 3-16:0) [endoplasmic reticulum membrane] SLIME rxn
   triglyceride (1-18:0, 2-18:1, 3-16:0) [endoplasmic reticulum membrane] → 0.861427 triglyceride backbone [endoplasmic reticulum membrane] + 0.256429 C16:0 chain [cytoplasm] + 0.284483 C18:0 chain [cytoplasm] + 0.282467 C18:1 chain [cytoplasm]
   Note: pseudo-reaction part of the SLIMEr formalism (PR #112); units in mg/gDWh

77. triglyceride (1-18:1, 2-16:1, 3-16:0) [endoplasmic reticulum membrane] SLIME rxn
   triglyceride (1-18:1, 2-16:1, 3-16:0) [endoplasmic reticulum membrane] → 0.831358 triglyceride backbone [endoplasmic reticulum membrane] + 0.256429 C16:0 chain [cytoplasm] + 0.254413 C16:1 chain [cytoplasm] + 0.282467 C18:1 chain [cytoplasm]
   Note: pseudo-reaction part of the SLIMEr formalism (PR #112); units in mg/gDWh

78. triglyceride (1-18:1, 2-18:1, 3-16:0) [endoplasmic reticulum membrane] SLIME rxn
   triglyceride (1-18:1, 2-18:1, 3-16:0) [endoplasmic reticulum membrane] → 0.859411 triglyceride backbone [endoplasmic reticulum membrane] + 0.256429 C16:0 chain [cytoplasm] + 0.564934 C18:1 chain [cytoplasm]
   Note: pseudo-reaction part of the SLIMEr formalism (PR #112); units in mg/gDWh

79. triglyceride (1-16:0, 2-16:1, 3-16:1) [endoplasmic reticulum membrane] SLIME rxn
   triglyceride (1-16:0, 2-16:1, 3-16:1) [endoplasmic reticulum membrane] → 0.803304 triglyceride backbone [endoplasmic reticulum membrane] + 0.256429 C16:0 chain [cytoplasm] + 0.508826 C16:1 chain [cytoplasm]
   Note: pseudo-reaction part of the SLIMEr formalism (PR #112); units in mg/gDWh

80. triglyceride (1-16:0, 2-18:1, 3-16:1) [endoplasmic reticulum membrane] SLIME rxn
   triglyceride (1-16:0, 2-18:1, 3-16:1) [endoplasmic reticulum membrane] → 0.831358 triglyceride backbone [endoplasmic reticulum membrane] + 0.256429 C16:0 chain [cytoplasm] + 0.254413 C16:1 chain [cytoplasm] + 0.282467 C18:1 chain [cytoplasm]
   Note: pseudo-reaction part of the SLIMEr formalism (PR #112); units in mg/gDWh

81. triglyceride (1-16:1, 2-16:1, 3-16:1) [endoplasmic reticulum membrane] SLIME rxn
   triglyceride (1-16:1, 2-16:1, 3-16:1) [endoplasmic reticulum membrane] → 0.801288 triglyceride backbone [endoplasmic reticulum membrane] + 0.763239 C16:1 chain [cytoplasm]
   Note: pseudo-reaction part of the SLIMEr formalism (PR #112); units in mg/gDWh

82. triglyceride (1-16:1, 2-18:1, 3-16:1) [endoplasmic reticulum membrane] SLIME rxn
   triglyceride (1-16:1, 2-18:1, 3-16:1) [endoplasmic reticulum membrane] → 0.829342 triglyceride backbone [endoplasmic reticulum membrane] + 0.508826 C16:1 chain [cytoplasm] + 0.282467 C18:1 chain [cytoplasm]
   Note: pseudo-reaction part of the SLIMEr formalism (PR #112); units in mg/gDWh

83. triglyceride (1-18:0, 2-16:1, 3-16:1) [endoplasmic reticulum membrane] SLIME rxn
   triglyceride (1-18:0, 2-16:1, 3-16:1) [endoplasmic reticulum membrane] → 0.831358 triglyceride backbone [endoplasmic reticulum membrane] + 0.508826 C16:1 chain [cytoplasm] + 0.284483 C18:0 chain [cytoplasm]
   Note: pseudo-reaction part of the SLIMEr formalism (PR #112); units in mg/gDWh

84. triglyceride (1-18:0, 2-18:1, 3-16:1) [endoplasmic reticulum membrane] SLIME rxn
   triglyceride (1-18:0, 2-18:1, 3-16:1) [endoplasmic reticulum membrane] → 0.859411 triglyceride backbone [endoplasmic reticulum membrane] + 0.254413 C16:1 chain [cytoplasm] + 0.284483 C18:0 chain [cytoplasm] + 0.282467 C18:1 chain [cytoplasm]
   Note: pseudo-reaction part of the SLIMEr formalism (PR #112); units in mg/gDWh

85. triglyceride (1-18:1, 2-16:1, 3-16:1) [endoplasmic reticulum membrane] SLIME rxn
   triglyceride (1-18:1, 2-16:1, 3-16:1) [endoplasmic reticulum membrane] → 0.829342 triglyceride backbone [endoplasmic reticulum membrane] + 0.508826 C16:1 chain [cytoplasm] + 0.282467 C18:1 chain [cytoplasm]
   Note: pseudo-reaction part of the SLIMEr formalism (PR #112); units in mg/gDWh

86. triglyceride (1-18:1, 2-18:1, 3-16:1) [endoplasmic reticulum membrane] SLIME rxn
   triglyceride (1-18:1, 2-18:1, 3-16:1) [endoplasmic reticulum membrane] → 0.857395 triglyceride backbone [endoplasmic reticulum membrane] + 0.254413 C16:1 chain [cytoplasm] + 0.564934 C18:1 chain [cytoplasm]
   Note: pseudo-reaction part of the SLIMEr formalism (PR #112); units in mg/gDWh

87. triglyceride (1-16:0, 2-16:1, 3-18:0) [endoplasmic reticulum membrane] SLIME rxn
   triglyceride (1-16:0, 2-16:1, 3-18:0) [endoplasmic reticulum membrane] → 0.833373 triglyceride backbone [endoplasmic reticulum membrane] + 0.256429 C16:0 chain [cytoplasm] + 0.254413 C16:1 chain [cytoplasm] + 0.284483 C18:0 chain [cytoplasm]
   Note: pseudo-reaction part of the SLIMEr formalism (PR #112); units in mg/gDWh

88. triglyceride (1-16:0, 2-18:1, 3-18:0) [endoplasmic reticulum membrane] SLIME rxn
   triglyceride (1-16:0, 2-18:1, 3-18:0) [endoplasmic reticulum membrane] → 0.861427 triglyceride backbone [endoplasmic reticulum membrane] + 0.256429 C16:0 chain [cytoplasm] + 0.284483 C18:0 chain [cytoplasm] + 0.282467 C18:1 chain [cytoplasm]
   Note: pseudo-reaction part of the SLIMEr formalism (PR #112); units in mg/gDWh

89. triglyceride (1-16:1, 2-16:1, 3-18:0) [endoplasmic reticulum membrane] SLIME rxn
   triglyceride (1-16:1, 2-16:1, 3-18:0) [endoplasmic reticulum membrane] → 0.831358 triglyceride backbone [endoplasmic reticulum membrane] + 0.508826 C16:1 chain [cytoplasm] + 0.284483 C18:0 chain [cytoplasm]
   Note: pseudo-reaction part of the SLIMEr formalism (PR #112); units in mg/gDWh

90. triglyceride (1-16:1, 2-18:1, 3-18:0) [endoplasmic reticulum membrane] SLIME rxn
   triglyceride (1-16:1, 2-18:1, 3-18:0) [endoplasmic reticulum membrane] → 0.859411 triglyceride backbone [endoplasmic reticulum membrane] + 0.254413 C16:1 chain [cytoplasm] + 0.284483 C18:0 chain [cytoplasm] + 0.282467 C18:1 chain [cytoplasm]
   Note: pseudo-reaction part of the SLIMEr formalism (PR #112); units in mg/gDWh

91. triglyceride (1-18:0, 2-16:1, 3-18:0) [endoplasmic reticulum membrane] SLIME rxn
   triglyceride (1-18:0, 2-16:1, 3-18:0) [endoplasmic reticulum membrane] → 0.861427 triglyceride backbone [endoplasmic reticulum membrane] + 0.254413 C16:1 chain [cytoplasm] + 0.568965 C18:0 chain [cytoplasm]
   Note: pseudo-reaction part of the SLIMEr formalism (PR #112); units in mg/gDWh

92. triglyceride (1-18:0, 2-18:1, 3-18:0) [endoplasmic reticulum membrane] SLIME rxn
   triglyceride (1-18:0, 2-18:1, 3-18:0) [endoplasmic reticulum membrane] → 0.889481 triglyceride backbone [endoplasmic reticulum membrane] + 0.568965 C18:0 chain [cytoplasm] + 0.282467 C18:1 chain [cytoplasm]
   Note: pseudo-reaction part of the SLIMEr formalism (PR #112); units in mg/gDWh

93. triglyceride (1-18:1, 2-16:1, 3-18:0) [endoplasmic reticulum membrane] SLIME rxn
   triglyceride (1-18:1, 2-16:1, 3-18:0) [endoplasmic reticulum membrane] → 0.859411 triglyceride backbone [endoplasmic reticulum membrane] + 0.254413 C16:1 chain [cytoplasm] + 0.284483 C18:0 chain [cytoplasm] + 0.282467 C18:1 chain [cytoplasm]
   Note: pseudo-reaction part of the SLIMEr formalism (PR #112); units in mg/gDWh

94. triglyceride (1-18:1, 2-18:1, 3-18:0) [endoplasmic reticulum membrane] SLIME rxn
   triglyceride (1-18:1, 2-18:1, 3-18:0) [endoplasmic reticulum membrane] → 0.887465 triglyceride backbone [endoplasmic reticulum membrane] + 0.284483 C18:0 chain [cytoplasm] + 0.564934 C18:1 chain [cytoplasm]
   Note: pseudo-reaction part of the SLIMEr formalism (PR #112); units in mg/gDWh

95. triglyceride (1-16:0, 2-16:1, 3-18:1) [endoplasmic reticulum membrane] SLIME rxn
   triglyceride (1-16:0, 2-16:1, 3-18:1) [endoplasmic reticulum membrane] → 0.831358 triglyceride backbone [endoplasmic reticulum membrane] + 0.256429 C16:0 chain [cytoplasm] + 0.254413 C16:1 chain [cytoplasm] + 0.282467 C18:1 chain [cytoplasm]
   Note: pseudo-reaction part of the SLIMEr formalism (PR #112); units in mg/gDWh